One subsystem of AGORA2 Ureaplasma parvum serovar 3 str ATCC 700970, a genome-scale metabolic model of Ureaplasma parvum serovar 3 str ATCC 700970, version 2.01: 89 reactions and 110 genes.

- ATP + Water → ADP + proton + hydrogenphosphate in the cytosol. Demand for ATP, Cytosolic, no gene assigned.
- → DNA replication in the cytosol. DNA replication, encoded by (WP_006688806.1 or UU_RS00430) and UU_RS00750 and unknown gene and (UU_RS03155 or WP_006689031.1) and unknown gene and UU_RS02435 and (WP_006688798.1 or UU_RS00425) and (WP_010891801.1 or UU_RS02570) and UU_RS01730 and (WP_006688755.1 or UU_RS00020) and UU_RS00655 and unknown gene and UU_RS00110 and unknown gene and UU_RS02440 and UU_RS01820 and (WP_006688666.1 or UU_RS02960) and UU_RS02645 and UU_RS02185 and UU_RS00460 and UU_RS01625 and UU_RS00415 and (WP_006688488.1 or UU_RS01825).
- → Protein biosynthesis in the cytosol. Protein biosynthesis, encoded by UU_RS01345 and UU_RS02390 and unknown gene and UU_RS01940 and UU_RS01390 and UU_RS03080 and UU_RS01495 and UU_RS01260 and UU_RS01240 and UU_RS01450 and UU_RS01295 and UU_RS01490 and UU_RS02815 and UU_RS01455 and UU_RS02820 and UU_RS00635 and UU_RS01220 and UU_RS02920 and UU_RS01230 and UU_RS01335 and UU_RS01225 and UU_RS01275 and UU_RS03040 and UU_RS02955 and UU_RS01265 and UU_RS00560 and UU_RS02900 and UU_RS01300 and UU_RS03085 and UU_RS02155 and UU_RS01250 and UU_RS01640 and UU_RS00065 and UU_RS02950 and UU_RS01270 and UU_RS01210 and unknown gene and UU_RS01285 and UU_RS02395 and UU_RS01330 and UU_RS03200 and unknown gene and UU_RS01030 and unknown gene and UU_RS02870 and UU_RS00925 and UU_RS01760 and UU_RS00145 and UU_RS03225 and UU_RS02585 and UU_RS01920 and (WP_010891782.1 or UU_RS02420) and UU_RS01065 and UU_RS01245 and UU_RS01205 and UU_RS01095 and UU_RS00665 and UU_RS01290 and UU_RS02925 and UU_RS01280 and UU_RS01100 and UU_RS01235 and UU_RS00025 and (WP_006688449.1 or UU_RS00405) and UU_RS01325 and UU_RS01215 and UU_RS01200 and UU_RS01950 and UU_RS03030 and UU_RS02915 and UU_RS00070 and UU_RS01195 and UU_RS02865 and UU_RS00325 and UU_RS01255 and UU_RS01110 and UU_RS02965.
- → RNA transcription in the cytosol. RNA transcription, encoded by UU_RS00990 and UU_RS00985 and UU_RS01340 and (WP_006688777.1 or UU_RS03220) and UU_RS01840 and UU_RS01680 and unknown genes and UU_RS01070 and UU_RS03035 and unknown genes.
Boundary reactions, cytosol, leaves the system: 5-deoxyribose.
Boundary reactions, extracellular space, both ways: 2-Demethylmenaquinone 8; Acetate; Adenine; L-alanine; L-alanyl-L-aspartate; L-alanyl-L-glutamine; L-alanyl-L-glutamate; L-alanylglycine; L-alanyl-L-histidine; L-alanyl-L-leucine; L-alanyl-L-threonine; L-arginine; L-aspartate; calcium(2+); Cadmium; L-cysteinylglycine; Citrate; Chloride; Carbon dioxide; Co2+; Cu2+; 2-deoxyadenosine; Deoxycytidine; Gemcitabine; 2,2-Difluorodeoxyuridine; Fe2+; Fe3+; Ferrichrome; Folate; L-glutamate; Glycyl-L-asparagine; Glycyl-L-aspartate; Glycerol; Glycerol 3-phosphate; Gly-Cys; Glycyl-L-glutamine; Glycyl-L-glutamate; Glycylleucine; Glycyl-L-methionine; Glycylphenylalanine; Glycylproline; Glycyl-L-tyrosine; Guanosine; Reduced glutathione; proton; Water; Hg2+; L-histidine; L-isoleucine; potassium; L-leucine; L-lysine; L-methionine; L-methionyl-L-alanine; magnesium; Mn2+; Menaquinone 8; Nicotinate; Ammonium; Nitrite; O2; octadecanoate (n-C18:0); Lead; L-phenylalanine; Protoheme; hydrogenphosphate; (R)-Pantothenate; L-proline; Putrescine; Ubiquinone-8; Riboflavin; Siroheme; sulfate; Spermidine; Thiamin; Thiamin monophosphate; L-threonine; Thymidine; L-tryptophan; L-tyrosine; Urea; L-valine; Zinc.
Boundary reactions, cytosol, both ways: Produced biomass.

Genes: WP_006688806.1, UU_RS00430, UU_RS00750, UU_RS03155, WP_006689031.1, UU_RS02435, WP_006688798.1, UU_RS00425, WP_010891801.1, UU_RS02570, UU_RS01730, WP_006688755.1, UU_RS00020, UU_RS00655, UU_RS00110, UU_RS02440, UU_RS01820, WP_006688666.1, UU_RS02960, UU_RS02645, UU_RS02185, UU_RS00460, UU_RS01625, UU_RS00415, WP_006688488.1, UU_RS01825, UU_RS01345, UU_RS02390, UU_RS01940, UU_RS01390, UU_RS03080, UU_RS01495, UU_RS01260, UU_RS01240, UU_RS01450, UU_RS01295, UU_RS01490, UU_RS02815, UU_RS01455, UU_RS02820, UU_RS00635, UU_RS01220, UU_RS02920, UU_RS01230, UU_RS01335, UU_RS01225, UU_RS01275, UU_RS03040, UU_RS02955, UU_RS01265, UU_RS00560, UU_RS02900, UU_RS01300, UU_RS03085, UU_RS02155, UU_RS01250, UU_RS01640, UU_RS00065, UU_RS02950, UU_RS01270, UU_RS01210, UU_RS01285, UU_RS02395, UU_RS01330, UU_RS03200, UU_RS01030, UU_RS02870, UU_RS00925, UU_RS01760, UU_RS00145, UU_RS03225, UU_RS02585, UU_RS01920, WP_010891782.1, UU_RS02420, UU_RS01065, UU_RS01245, UU_RS01205, UU_RS01095, UU_RS00665, UU_RS01290, UU_RS02925, UU_RS01280, UU_RS01100, UU_RS01235, UU_RS00025, WP_006688449.1, UU_RS00405, UU_RS01325, UU_RS01215, UU_RS01200, UU_RS01950, UU_RS03030, UU_RS02915, UU_RS00070, UU_RS01195, UU_RS02865, UU_RS00325, UU_RS01255, UU_RS01110, UU_RS02965, UU_RS00990, UU_RS00985, UU_RS01340, WP_006688777.1, UU_RS03220, UU_RS01840, UU_RS01680, UU_RS01070, UU_RS03035

Subsystem: Exchange/demand reaction